Steroid Metabolism in an organism or community that the file does not name
Subsystem of BC07_57 (blhansen/GEM_method_review), a genome-scale metabolic model of an organism or community that the file does not name. It holds 7 reactions and 7 genes.
The model file names no subsystems; reactions are grouped by the subsystem or pathway that their identifiers have in BiGG, VMH, KEGG or MetaCyc, so a group may be only a fragment of its pathway.

1. 11-beta-hydroxysteroid dehydrogenase type 1 (HSD11B1r), EC 1.1.1.146
   cortisone + H+ + NADPH(4-) <-> cortisol + NADP(3-)  (endoplasmic reticulum)
   Genes: HGNC:5208

2. 11-beta-hydroxysteroid dehydrogenase type 2 (HSD11B2r), EC 1.1.1.146
   cortisone + H+ + NADH(2-) <-> cortisol + NAD(1-)  (endoplasmic reticulum)
   Genes: HGNC:5209

3. 3 alpha-hydroxysteroid dehydrogenase (type 3) (HSD3A2r), EC 1.1.1.50
   5alpha-androstane-3,17-dione + H+ + NADPH(4-) <-> androsterone + NADP(3-)  (endoplasmic reticulum)
   Genes: HGNC:387

4. 17-beta-hydroxysteroid dehydrogenase (type 7) (HSD17B9r)
   androsterone + H+ + NADPH(4-) + 1.5 dioxygen -> 16alpha-hydroxydehydroepiandrosterone + 2 H2O + NADP(3-)  (endoplasmic reticulum)
   Genes: HGNC:5215

5. 3 beta-hydroxysteroid dehydrogenase type 1 (HSD3B3r)
   16alpha-hydroxydehydroepiandrosterone + H+ + NADPH(4-) -> 5alpha-androstane-3,17-dione + H2O + NADP(3-)  (endoplasmic reticulum)
   Genes: HGNC:5218

6. testicular 17-beta-hydroxysteroid dehydrogenase (HSD17B1), EC 1.1.1.51, 1.1.1.62
   Estrone cytosol + H+ + NADPH(4-) <-> 17beta-estradiol + NADP(3-)  (cytoplasm)
   Genes: HGNC:3554 or HGNC:5210

7. testicular 17-beta-hydroxysteroid dehydrogenase (HSD17B7r), EC 1.1.1.51, 1.1.1.62
   Estrone cytosol + H+ + NADPH(4-) -> 17beta-estradiol + NADP(3-)  (endoplasmic reticulum)
   Genes: HGNC:5215